Membrane Metabolism in an organism or community that the file does not name
Subsystem of iDT1294Photo (wasd-2025/PNSB), a genome-scale metabolic model of an organism or community that the file does not name. It holds 5 reactions and 2 genes.
The model file names no subsystems; reactions are grouped by the subsystem or pathway that their identifiers have in BiGG, VMH, KEGG or MetaCyc, so a group may be only a fragment of its pathway.

reaction | equation | compartment | EC | gene rule | PMID
FASm220 | 3 H+ + 2 Nicotinamide adenine dinucleotide phosphate - reduced + (S)-Methylmalonyl-CoA + Arachidic acid => Coenzyme A + CO2 + H2O + 2 Nicotinamide adenine dinucleotide phosphate + Methyl behenic acid | unknown | - | RPE_RS21985 | -
FASm240 | 3 H+ + 2 Nicotinamide adenine dinucleotide phosphate - reduced + (S)-Methylmalonyl-CoA + Methyl behenic acid => Coenzyme A + CO2 + H2O + 2 Nicotinamide adenine dinucleotide phosphate + Dimethyl lignoceric acid | unknown | - | RPE_RS21985 | -
FASm260 | 3 H+ + 2 Nicotinamide adenine dinucleotide phosphate - reduced + (S)-Methylmalonyl-CoA + Dimethyl lignoceric acid => Coenzyme A + CO2 + H2O + 2 Nicotinamide adenine dinucleotide phosphate + Tri-methyl hexacosanoate | unknown | - | RPE_RS21985 | -
FASm280 | 3 H+ + 2 Nicotinamide adenine dinucleotide phosphate - reduced + (S)-Methylmalonyl-CoA + Tri-methyl hexacosanoate => Coenzyme A + CO2 + H2O + 2 Nicotinamide adenine dinucleotide phosphate + Tetra-methyl octacosanoate | unknown | - | RPE_RS21985 | -
PREPHACPH | H2O + Phthiocerol precursor bound ACP => Acyl carrier protein + H+ + Phthiocerol precursor | unknown | - | RPE_RS08115 | -

Genes: RPE_RS21985, RPE_RS08115